A KEGG organism pathway
Organism: Bemisia tabaci (sweet potato whitefly) (Eukaryotes > Animals > Insects > other Insecta)
Projected from a reference pathway through KEGG orthologs, so not all of it need apply to this organism.

Reaction sequence 1
Step 1: Acetyl-[acyl-carrier protein] + Malonyl-[acyl-carrier protein] => Acetoacetyl-[acp]. Acetyl-[acyl-carrier protein] + Malonyl-[acyl-carrier protein] <=> Acetoacetyl-[acp] + CO2 + Acyl-carrier protein (R04355, EC 2.3.1.179, 2.3.1.85). Catalysed by fatty acid synthase, animal type: 109030324, 109030326, 109030328, 109030331, 109030398, 109030399, 109030416, 109030430, 109030431, 109030434, 109033165, 109034371, 109034713, FASN1 (109035771), FASN3 (109037047), 109040649, 109043544; 3-oxoacyl-[acyl-carrier-protein] synthase II: 109030325, 109034954.
Step 2: Acetoacetyl-[acp] => (3R)-3-Hydroxybutanoyl-[acyl-carrier protein]. (3R)-3-Hydroxybutanoyl-[acyl-carrier protein] + NADP+ <=> Acetoacetyl-[acp] + NADPH + H+ (R04533, EC 2.3.1.85). Catalysed by fatty acid synthase, animal type: 109030324, 109030326, 109030328, 109030331, 109030398, 109030399, 109030416, 109030430, 109030431, 109030434, 109033165, 109034371, 109034713, FASN1, FASN3, 109040649, 109043544.
Step 3: (3R)-3-Hydroxybutanoyl-[acyl-carrier protein] => But-2-enoyl-[acyl-carrier protein]. (3R)-3-Hydroxybutanoyl-[acyl-carrier protein] <=> But-2-enoyl-[acyl-carrier protein] + H2O (R04428, EC 2.3.1.85, 4.2.1.-). Catalysed by fatty acid synthase, animal type: 109030324, 109030326, 109030328, 109030331, 109030398, 109030399, 109030416, 109030430, 109030431, 109030434, 109033165, 109034371, 109034713, FASN1, FASN3, 109040649, 109043544; 3-hydroxyacyl-thioester dehydratase, animal type: 109038585.
Step 4: But-2-enoyl-[acyl-carrier protein] => Butyryl-[acp]. Butyryl-[acp] + NADP+ <=> But-2-enoyl-[acyl-carrier protein] + NADPH + H+ (R04430, EC 2.3.1.85, 1.3.1.-). Catalysed by fatty acid synthase, animal type: 109030324, 109030326, 109030328, 109030331, 109030398, 109030399, 109030416, 109030430, 109030431, 109030434, 109033165, 109034371, 109034713, FASN1, FASN3, 109040649, 109043544; mitochondrial enoyl-[acyl-carrier protein] reductase / trans-2-enoyl-CoA reductase: 109036659, 109044768.
Step 5: Butyryl-[acp] + Malonyl-[acyl-carrier protein] => 3-Oxohexanoyl-[acp]. Butyryl-[acp] + Malonyl-[acyl-carrier protein] <=> 3-Oxohexanoyl-[acp] + CO2 + Acyl-carrier protein (R04952, EC 2.3.1.179, 2.3.1.85). Catalysed by fatty acid synthase, animal type: 109030324, 109030326, 109030328, 109030331, 109030398, 109030399, 109030416, 109030430, 109030431, 109030434, 109033165, 109034371, 109034713, FASN1, FASN3, 109040649, 109043544; 3-oxoacyl-[acyl-carrier-protein] synthase II: 109030325, 109034954.
Step 6: 3-Oxohexanoyl-[acp] => (3R)-3-Hydroxyhexanoyl-[acyl-carrier protein]. (3R)-3-Hydroxyhexanoyl-[acyl-carrier protein] + NADP+ <=> 3-Oxohexanoyl-[acp] + NADPH + H+ (R04953, EC 2.3.1.85). Catalysed by fatty acid synthase, animal type: 109030324, 109030326, 109030328, 109030331, 109030398, 109030399, 109030416, 109030430, 109030431, 109030434, 109033165, 109034371, 109034713, FASN1, FASN3, 109040649, 109043544.
Step 7: (3R)-3-Hydroxyhexanoyl-[acyl-carrier protein] => trans-Hex-2-enoyl-[acp]. (3R)-3-Hydroxyhexanoyl-[acyl-carrier protein] <=> trans-Hex-2-enoyl-[acp] + H2O (R04954, EC 2.3.1.85, 4.2.1.-). Catalysed by fatty acid synthase, animal type: 109030324, 109030326, 109030328, 109030331, 109030398, 109030399, 109030416, 109030430, 109030431, 109030434, 109033165, 109034371, 109034713, FASN1, FASN3, 109040649, 109043544; 3-hydroxyacyl-thioester dehydratase, animal type: 109038585.
Step 8: trans-Hex-2-enoyl-[acp] => Hexanoyl-[acp]. Hexanoyl-[acp] + NADP+ <=> trans-Hex-2-enoyl-[acp] + NADPH + H+ (R04956, EC 2.3.1.85, 1.3.1.-). Catalysed by fatty acid synthase, animal type: 109030324, 109030326, 109030328, 109030331, 109030398, 109030399, 109030416, 109030430, 109030431, 109030434, 109033165, 109034371, 109034713, FASN1, FASN3, 109040649, 109043544; mitochondrial enoyl-[acyl-carrier protein] reductase / trans-2-enoyl-CoA reductase: 109036659, 109044768.
Step 9: Hexanoyl-[acp] + Malonyl-[acyl-carrier protein] => 3-Oxooctanoyl-[acp]. Hexanoyl-[acp] + Malonyl-[acyl-carrier protein] <=> 3-Oxooctanoyl-[acp] + CO2 + Acyl-carrier protein (R04957, EC 2.3.1.179, 2.3.1.85). Catalysed by fatty acid synthase, animal type: 109030324, 109030326, 109030328, 109030331, 109030398, 109030399, 109030416, 109030430, 109030431, 109030434, 109033165, 109034371, 109034713, FASN1, FASN3, 109040649, 109043544; 3-oxoacyl-[acyl-carrier-protein] synthase II: 109030325, 109034954.
Step 10: 3-Oxooctanoyl-[acp] => (3R)-3-Hydroxyoctanoyl-[acyl-carrier protein]. (3R)-3-Hydroxyoctanoyl-[acyl-carrier protein] + NADP+ <=> 3-Oxooctanoyl-[acp] + NADPH + H+ (R04536, EC 2.3.1.85). Catalysed by fatty acid synthase, animal type: 109030324, 109030326, 109030328, 109030331, 109030398, 109030399, 109030416, 109030430, 109030431, 109030434, 109033165, 109034371, 109034713, FASN1, FASN3, 109040649, 109043544.
Step 11: (3R)-3-Hydroxyoctanoyl-[acyl-carrier protein] => trans-Oct-2-enoyl-[acp]. (3R)-3-Hydroxyoctanoyl-[acyl-carrier protein] <=> trans-Oct-2-enoyl-[acp] + H2O (R04537, EC 2.3.1.85, 4.2.1.-). Catalysed by fatty acid synthase, animal type: 109030324, 109030326, 109030328, 109030331, 109030398, 109030399, 109030416, 109030430, 109030431, 109030434, 109033165, 109034371, 109034713, FASN1, FASN3, 109040649, 109043544; 3-hydroxyacyl-thioester dehydratase, animal type: 109038585.
Step 12: trans-Oct-2-enoyl-[acp] => Octanoyl-[acp]. Octanoyl-[acp] + NADP+ <=> trans-Oct-2-enoyl-[acp] + NADPH + H+ (R04959, EC 2.3.1.85, 1.3.1.-). Catalysed by fatty acid synthase, animal type: 109030324, 109030326, 109030328, 109030331, 109030398, 109030399, 109030416, 109030430, 109030431, 109030434, 109033165, 109034371, 109034713, FASN1, FASN3, 109040649, 109043544; mitochondrial enoyl-[acyl-carrier protein] reductase / trans-2-enoyl-CoA reductase: 109036659, 109044768.
Step 13: Octanoyl-[acp] + Malonyl-[acyl-carrier protein] => 3-Oxodecanoyl-[acp]. Octanoyl-[acp] + Malonyl-[acyl-carrier protein] <=> 3-Oxodecanoyl-[acp] + CO2 + Acyl-carrier protein (R04960, EC 2.3.1.179, 2.3.1.85). Catalysed by fatty acid synthase, animal type: 109030324, 109030326, 109030328, 109030331, 109030398, 109030399, 109030416, 109030430, 109030431, 109030434, 109033165, 109034371, 109034713, FASN1, FASN3, 109040649, 109043544; 3-oxoacyl-[acyl-carrier-protein] synthase II: 109030325, 109034954.
Step 14: 3-Oxodecanoyl-[acp] => (3R)-3-Hydroxydecanoyl-[acyl-carrier protein]. (3R)-3-Hydroxydecanoyl-[acyl-carrier protein] + NADP+ <=> 3-Oxodecanoyl-[acp] + NADPH (R04534, EC 2.3.1.85). Catalysed by fatty acid synthase, animal type: 109030324, 109030326, 109030328, 109030331, 109030398, 109030399, 109030416, 109030430, 109030431, 109030434, 109033165, 109034371, 109034713, FASN1, FASN3, 109040649, 109043544.
Step 15: (3R)-3-Hydroxydecanoyl-[acyl-carrier protein] => trans-Dec-2-enoyl-[acp]. (3R)-3-Hydroxydecanoyl-[acyl-carrier protein] <=> trans-Dec-2-enoyl-[acp] + H2O (R04535, EC 2.3.1.85, 4.2.1.-). Catalysed by fatty acid synthase, animal type: 109030324, 109030326, 109030328, 109030331, 109030398, 109030399, 109030416, 109030430, 109030431, 109030434, 109033165, 109034371, 109034713, FASN1, FASN3, 109040649, 109043544; 3-hydroxyacyl-thioester dehydratase, animal type: 109038585.
Step 16: trans-Dec-2-enoyl-[acp] => Decanoyl-[acp]. Decanoyl-[acp] + NADP+ <=> trans-Dec-2-enoyl-[acp] + NADPH + H+ (R04962, EC 2.3.1.85, 1.3.1.-). Catalysed by fatty acid synthase, animal type: 109030324, 109030326, 109030328, 109030331, 109030398, 109030399, 109030416, 109030430, 109030431, 109030434, 109033165, 109034371, 109034713, FASN1, FASN3, 109040649, 109043544; mitochondrial enoyl-[acyl-carrier protein] reductase / trans-2-enoyl-CoA reductase: 109036659, 109044768.
Step 17: Decanoyl-[acp] + Malonyl-[acyl-carrier protein] => 3-Oxododecanoyl-[acp]. Decanoyl-[acp] + Malonyl-[acyl-carrier protein] <=> 3-Oxododecanoyl-[acp] + CO2 + Acyl-carrier protein (R04963, EC 2.3.1.179, 2.3.1.85). Catalysed by fatty acid synthase, animal type: 109030324, 109030326, 109030328, 109030331, 109030398, 109030399, 109030416, 109030430, 109030431, 109030434, 109033165, 109034371, 109034713, FASN1, FASN3, 109040649, 109043544; 3-oxoacyl-[acyl-carrier-protein] synthase II: 109030325, 109034954.
Step 18: 3-Oxododecanoyl-[acp] => (3R)-3-Hydroxydodecanoyl-[acyl-carrier protein]. (3R)-3-Hydroxydodecanoyl-[acyl-carrier protein] + NADP+ <=> 3-Oxododecanoyl-[acp] + NADPH + H+ (R04964, EC 2.3.1.85). Catalysed by fatty acid synthase, animal type: 109030324, 109030326, 109030328, 109030331, 109030398, 109030399, 109030416, 109030430, 109030431, 109030434, 109033165, 109034371, 109034713, FASN1, FASN3, 109040649, 109043544.
Step 19: (3R)-3-Hydroxydodecanoyl-[acyl-carrier protein] => trans-Dodec-2-enoyl-[acp]. (3R)-3-Hydroxydodecanoyl-[acyl-carrier protein] <=> trans-Dodec-2-enoyl-[acp] + H2O (R04965, EC 2.3.1.85, 4.2.1.-). Catalysed by fatty acid synthase, animal type: 109030324, 109030326, 109030328, 109030331, 109030398, 109030399, 109030416, 109030430, 109030431, 109030434, 109033165, 109034371, 109034713, FASN1, FASN3, 109040649, 109043544; 3-hydroxyacyl-thioester dehydratase, animal type: 109038585.
Step 20: trans-Dodec-2-enoyl-[acp] => Dodecanoyl-[acyl-carrier protein]. Dodecanoyl-[acyl-carrier protein] + NADP+ <=> trans-Dodec-2-enoyl-[acp] + NADPH + H+ (R04725, EC 2.3.1.85, 1.3.1.-). Catalysed by fatty acid synthase, animal type: 109030324, 109030326, 109030328, 109030331, 109030398, 109030399, 109030416, 109030430, 109030431, 109030434, 109033165, 109034371, 109034713, FASN1, FASN3, 109040649, 109043544; mitochondrial enoyl-[acyl-carrier protein] reductase / trans-2-enoyl-CoA reductase: 109036659, 109044768.
Step 21: Dodecanoyl-[acyl-carrier protein] + Malonyl-[acyl-carrier protein] => 3-Oxotetradecanoyl-[acp]. Dodecanoyl-[acyl-carrier protein] + Malonyl-[acyl-carrier protein] <=> 3-Oxotetradecanoyl-[acp] + CO2 + Acyl-carrier protein (R04726, EC 2.3.1.179, 2.3.1.85). Catalysed by fatty acid synthase, animal type: 109030324, 109030326, 109030328, 109030331, 109030398, 109030399, 109030416, 109030430, 109030431, 109030434, 109033165, 109034371, 109034713, FASN1, FASN3, 109040649, 109043544; 3-oxoacyl-[acyl-carrier-protein] synthase II: 109030325, 109034954.
Step 22: 3-Oxotetradecanoyl-[acp] => (3R)-3-Hydroxytetradecanoyl-[acyl-carrier protein]. (3R)-3-Hydroxytetradecanoyl-[acyl-carrier protein] + NADP+ <=> 3-Oxotetradecanoyl-[acp] + NADPH + H+ (R04566, EC 2.3.1.85). Catalysed by fatty acid synthase, animal type: 109030324, 109030326, 109030328, 109030331, 109030398, 109030399, 109030416, 109030430, 109030431, 109030434, 109033165, 109034371, 109034713, FASN1, FASN3, 109040649, 109043544.
Step 23: (3R)-3-Hydroxytetradecanoyl-[acyl-carrier protein] => trans-Tetradec-2-enoyl-[acp]. (3R)-3-Hydroxytetradecanoyl-[acyl-carrier protein] <=> trans-Tetradec-2-enoyl-[acp] + H2O (R04568, EC 2.3.1.85, 4.2.1.-). Catalysed by fatty acid synthase, animal type: 109030324, 109030326, 109030328, 109030331, 109030398, 109030399, 109030416, 109030430, 109030431, 109030434, 109033165, 109034371, 109034713, FASN1, FASN3, 109040649, 109043544; 3-hydroxyacyl-thioester dehydratase, animal type: 109038585.
Step 24: trans-Tetradec-2-enoyl-[acp] => Tetradecanoyl-[acp]. Tetradecanoyl-[acp] + NADP+ <=> trans-Tetradec-2-enoyl-[acp] + NADPH + H+ (R04967, EC 2.3.1.85, 1.3.1.-). Catalysed by fatty acid synthase, animal type: 109030324, 109030326, 109030328, 109030331, 109030398, 109030399, 109030416, 109030430, 109030431, 109030434, 109033165, 109034371, 109034713, FASN1, FASN3, 109040649, 109043544; mitochondrial enoyl-[acyl-carrier protein] reductase / trans-2-enoyl-CoA reductase: 109036659, 109044768.
Step 25: Tetradecanoyl-[acp] + Malonyl-[acyl-carrier protein] => 3-Oxohexadecanoyl-[acp]. Tetradecanoyl-[acp] + Malonyl-[acyl-carrier protein] <=> 3-Oxohexadecanoyl-[acp] + CO2 + Acyl-carrier protein (R04968, EC 2.3.1.179, 2.3.1.85). Catalysed by fatty acid synthase, animal type: 109030324, 109030326, 109030328, 109030331, 109030398, 109030399, 109030416, 109030430, 109030431, 109030434, 109033165, 109034371, 109034713, FASN1, FASN3, 109040649, 109043544; 3-oxoacyl-[acyl-carrier-protein] synthase II: 109030325, 109034954.
Step 26: 3-Oxohexadecanoyl-[acp] => (3R)-3-Hydroxypalmitoyl-[acyl-carrier protein]. (3R)-3-Hydroxypalmitoyl-[acyl-carrier protein] + NADP+ <=> 3-Oxohexadecanoyl-[acp] + NADPH + H+ (R04543, EC 2.3.1.85). Catalysed by fatty acid synthase, animal type: 109030324, 109030326, 109030328, 109030331, 109030398, 109030399, 109030416, 109030430, 109030431, 109030434, 109033165, 109034371, 109034713, FASN1, FASN3, 109040649, 109043544.
Step 27: (3R)-3-Hydroxypalmitoyl-[acyl-carrier protein] => trans-Hexadec-2-enoyl-[acp]. (3R)-3-Hydroxypalmitoyl-[acyl-carrier protein] <=> trans-Hexadec-2-enoyl-[acp] + H2O (R04544, EC 2.3.1.85, 4.2.1.-). Catalysed by fatty acid synthase, animal type: 109030324, 109030326, 109030328, 109030331, 109030398, 109030399, 109030416, 109030430, 109030431, 109030434, 109033165, 109034371, 109034713, FASN1, FASN3, 109040649, 109043544; 3-hydroxyacyl-thioester dehydratase, animal type: 109038585.
Step 28: trans-Hexadec-2-enoyl-[acp] => Hexadecanoyl-[acp]. Hexadecanoyl-[acp] + NADP+ <=> trans-Hexadec-2-enoyl-[acp] + NADPH + H+ (R04970, EC 2.3.1.85, 1.3.1.-). Catalysed by fatty acid synthase, animal type: 109030324, 109030326, 109030328, 109030331, 109030398, 109030399, 109030416, 109030430, 109030431, 109030434, 109033165, 109034371, 109034713, FASN1, FASN3, 109040649, 109043544; mitochondrial enoyl-[acyl-carrier protein] reductase / trans-2-enoyl-CoA reductase: 109036659, 109044768.

Reaction sequence 2
Step 1: Palmitoyl-CoA => trans-Hexadec-2-enoyl-CoA. Palmitoyl-CoA + FAD <=> trans-Hexadec-2-enoyl-CoA + FADH2 (R01279, EC 1.3.3.6, 1.3.8.7, 1.3.8.9). Catalysed by acyl-CoA oxidase: 109035125, 109036669, ACOX1 (109038660); acyl-CoA dehydrogenase: Mcad (109035064); very long chain acyl-CoA dehydrogenase: Acadvl (109036499).
Step 2: trans-Hexadec-2-enoyl-CoA <=> (S)-3-Hydroxyhexadecanoyl-CoA. (S)-3-Hydroxyhexadecanoyl-CoA <=> trans-Hexadec-2-enoyl-CoA + H2O (R04738, EC 4.2.1.17). Catalysed by enoyl-CoA hydratase: 109038129; enoyl-CoA hydratase / long-chain 3-hydroxyacyl-CoA dehydrogenase: 109036133.
Step 3: (S)-3-Hydroxyhexadecanoyl-CoA <=> 3-Oxopalmitoyl-CoA. (S)-3-Hydroxyhexadecanoyl-CoA + NAD+ <=> 3-Oxopalmitoyl-CoA + NADH + H+ (R04737, EC 1.1.1.211, 1.1.1.35). Catalysed by 3-hydroxyacyl-CoA dehydrogenase: 109035749; enoyl-CoA hydratase / long-chain 3-hydroxyacyl-CoA dehydrogenase: 109036133.
Step 4: 3-Oxopalmitoyl-CoA <=> Tetradecanoyl-CoA + Acetyl-CoA. Tetradecanoyl-CoA + Acetyl-CoA <=> CoA + 3-Oxopalmitoyl-CoA (R03991, EC 2.3.1.16). Catalysed by acetyl-CoA acyltransferase 2: yip2 (109043937); acetyl-CoA acyltransferase: Mtpbeta (109031811).
Step 5: Tetradecanoyl-CoA => trans-Tetradec-2-enoyl-CoA. Tetradecanoyl-CoA + FAD <=> trans-Tetradec-2-enoyl-CoA + FADH2 (R03990, EC 1.3.3.6, 1.3.8.7, 1.3.8.9). Catalysed by acyl-CoA oxidase: 109035125, 109036669, ACOX1; acyl-CoA dehydrogenase: Mcad; very long chain acyl-CoA dehydrogenase: Acadvl.
Step 6: trans-Tetradec-2-enoyl-CoA <=> (S)-3-Hydroxytetradecanoyl-CoA. (S)-3-Hydroxytetradecanoyl-CoA <=> trans-Tetradec-2-enoyl-CoA + H2O (R04740, EC 4.2.1.17). Catalysed by enoyl-CoA hydratase: 109038129; enoyl-CoA hydratase / long-chain 3-hydroxyacyl-CoA dehydrogenase: 109036133.
Step 7: (S)-3-Hydroxytetradecanoyl-CoA <=> 3-Oxotetradecanoyl-CoA. (S)-3-Hydroxytetradecanoyl-CoA + NAD+ <=> 3-Oxotetradecanoyl-CoA + NADH (R04739, EC 1.1.1.211, 1.1.1.35). Catalysed by 3-hydroxyacyl-CoA dehydrogenase: 109035749; enoyl-CoA hydratase / long-chain 3-hydroxyacyl-CoA dehydrogenase: 109036133.
Step 8: 3-Oxotetradecanoyl-CoA <=> Lauroyl-CoA + Acetyl-CoA. Lauroyl-CoA + Acetyl-CoA <=> CoA + 3-Oxotetradecanoyl-CoA (R03858, EC 2.3.1.16). Catalysed by acetyl-CoA acyltransferase 2: yip2; acetyl-CoA acyltransferase: Mtpbeta.
Step 9: Lauroyl-CoA => 2-trans-Dodecenoyl-CoA. Lauroyl-CoA + FAD <=> 2-trans-Dodecenoyl-CoA + FADH2 (R03857, EC 1.3.3.6, 1.3.8.7). Catalysed by acyl-CoA oxidase: 109035125, 109036669, ACOX1; acyl-CoA dehydrogenase: Mcad.
Step 10: 2-trans-Dodecenoyl-CoA <=> (S)-3-Hydroxydodecanoyl-CoA. (S)-3-Hydroxydodecanoyl-CoA <=> 2-trans-Dodecenoyl-CoA + H2O (R04170, EC 4.2.1.17). Catalysed by enoyl-CoA hydratase: 109038129; enoyl-CoA hydratase / long-chain 3-hydroxyacyl-CoA dehydrogenase: 109036133.
Step 11: (S)-3-Hydroxydodecanoyl-CoA <=> 3-Oxododecanoyl-CoA. (S)-3-Hydroxydodecanoyl-CoA + NAD+ <=> 3-Oxododecanoyl-CoA + NADH + H+ (R04741, EC 1.1.1.211, 1.1.1.35). Catalysed by 3-hydroxyacyl-CoA dehydrogenase: 109035749; enoyl-CoA hydratase / long-chain 3-hydroxyacyl-CoA dehydrogenase: 109036133.
Step 12: 3-Oxododecanoyl-CoA <=> Decanoyl-CoA + Acetyl-CoA. Decanoyl-CoA + Acetyl-CoA <=> CoA + 3-Oxododecanoyl-CoA (R04742, EC 2.3.1.16). Catalysed by acetyl-CoA acyltransferase 2: yip2; acetyl-CoA acyltransferase: Mtpbeta.
Step 13: Decanoyl-CoA => trans-Dec-2-enoyl-CoA. Decanoyl-CoA + FAD <=> trans-Dec-2-enoyl-CoA + FADH2 (R04754, EC 1.3.3.6, 1.3.8.7). Catalysed by acyl-CoA oxidase: 109035125, 109036669, ACOX1; acyl-CoA dehydrogenase: Mcad.
Step 14: trans-Dec-2-enoyl-CoA <=> (S)-Hydroxydecanoyl-CoA. (S)-Hydroxydecanoyl-CoA <=> trans-Dec-2-enoyl-CoA + H2O (R04744, EC 4.2.1.17). Catalysed by enoyl-CoA hydratase: 109038129; enoyl-CoA hydratase / long-chain 3-hydroxyacyl-CoA dehydrogenase: 109036133.
Step 15: (S)-Hydroxydecanoyl-CoA <=> 3-Oxodecanoyl-CoA. (S)-Hydroxydecanoyl-CoA + NAD+ <=> 3-Oxodecanoyl-CoA + NADH + H+ (R04743, EC 1.1.1.211, 1.1.1.35). Catalysed by 3-hydroxyacyl-CoA dehydrogenase: 109035749; enoyl-CoA hydratase / long-chain 3-hydroxyacyl-CoA dehydrogenase: 109036133.
Step 16: 3-Oxodecanoyl-CoA <=> Octanoyl-CoA + Acetyl-CoA. Octanoyl-CoA + Acetyl-CoA <=> CoA + 3-Oxodecanoyl-CoA (R03778, EC 2.3.1.16). Catalysed by acetyl-CoA acyltransferase 2: yip2; acetyl-CoA acyltransferase: Mtpbeta.
Step 17: Octanoyl-CoA => trans-Oct-2-enoyl-CoA. Octanoyl-CoA + FAD <=> trans-Oct-2-enoyl-CoA + FADH2 (R03777, EC 1.3.3.6, 1.3.8.7). Catalysed by acyl-CoA oxidase: 109035125, 109036669, ACOX1; acyl-CoA dehydrogenase: Mcad.
Step 18: trans-Oct-2-enoyl-CoA <=> (S)-3-Hydroxyoctanoyl-CoA. (S)-3-Hydroxyoctanoyl-CoA <=> trans-Oct-2-enoyl-CoA + H2O (R04746, EC 4.2.1.17). Catalysed by enoyl-CoA hydratase: 109038129; enoyl-CoA hydratase / long-chain 3-hydroxyacyl-CoA dehydrogenase: 109036133.
Step 19: (S)-3-Hydroxyoctanoyl-CoA <=> 3-Oxooctanoyl-CoA. (S)-3-Hydroxyoctanoyl-CoA + NAD+ <=> 3-Oxooctanoyl-CoA + NADH + H+ (R04745, EC 1.1.1.211, 1.1.1.35). Catalysed by 3-hydroxyacyl-CoA dehydrogenase: 109035749; enoyl-CoA hydratase / long-chain 3-hydroxyacyl-CoA dehydrogenase: 109036133.
Step 20: 3-Oxooctanoyl-CoA <=> Hexanoyl-CoA + Acetyl-CoA. Hexanoyl-CoA + Acetyl-CoA <=> CoA + 3-Oxooctanoyl-CoA (R04747, EC 2.3.1.16). Catalysed by acetyl-CoA acyltransferase 2: yip2; acetyl-CoA acyltransferase: Mtpbeta.
Step 21: Hexanoyl-CoA => trans-Hex-2-enoyl-CoA. Hexanoyl-CoA + FAD <=> trans-Hex-2-enoyl-CoA + FADH2 (R04751, EC 1.3.3.6, 1.3.8.1, 1.3.8.5, 1.3.8.7). Catalysed by acyl-CoA oxidase: 109035125, 109036669, ACOX1; butyryl-CoA dehydrogenase: Arc42 (109039783); acyl-CoA dehydrogenase: Mcad; short-chain 2-methylacyl-CoA dehydrogenase: 109039976.
Step 22: trans-Hex-2-enoyl-CoA <=> (S)-Hydroxyhexanoyl-CoA. (S)-Hydroxyhexanoyl-CoA <=> trans-Hex-2-enoyl-CoA + H2O (R04749, EC 4.2.1.17). Catalysed by enoyl-CoA hydratase: 109038129; enoyl-CoA hydratase / long-chain 3-hydroxyacyl-CoA dehydrogenase: 109036133.
Step 23: (S)-Hydroxyhexanoyl-CoA <=> 3-Oxohexanoyl-CoA. (S)-Hydroxyhexanoyl-CoA + NAD+ <=> 3-Oxohexanoyl-CoA + NADH + H+ (R04748, EC 1.1.1.211, 1.1.1.35). Catalysed by 3-hydroxyacyl-CoA dehydrogenase: 109035749; enoyl-CoA hydratase / long-chain 3-hydroxyacyl-CoA dehydrogenase: 109036133.
Step 24: 3-Oxohexanoyl-CoA <=> Butanoyl-CoA + Acetyl-CoA. Acetyl-CoA + Butanoyl-CoA <=> CoA + 3-Oxohexanoyl-CoA (R01177, EC 2.3.1.16, 2.3.1.9). Catalysed by acetyl-CoA C-acetyltransferase: 109030380, Acat1 (109031321), 109035957; acetyl-CoA acyltransferase 2: yip2; acetyl-CoA acyltransferase: Mtpbeta.
Step 25: Butanoyl-CoA <=> Crotonoyl-CoA. Butanoyl-CoA + FAD <=> FADH2 + Crotonoyl-CoA (R01175, EC 1.3.3.6, 1.3.8.1, 1.3.8.7). Catalysed by acyl-CoA oxidase: 109035125, 109036669, ACOX1; butyryl-CoA dehydrogenase: Arc42; acyl-CoA dehydrogenase: Mcad; short-chain 2-methylacyl-CoA dehydrogenase: 109039976.
Step 26: Crotonoyl-CoA <=> (S)-3-Hydroxybutanoyl-CoA. (S)-3-Hydroxybutanoyl-CoA <=> Crotonoyl-CoA + H2O (R03026, EC 4.2.1.17). Catalysed by enoyl-CoA hydratase: 109038129; enoyl-CoA hydratase / long-chain 3-hydroxyacyl-CoA dehydrogenase: 109036133.
Step 27: (S)-3-Hydroxybutanoyl-CoA <=> Acetoacetyl-CoA. (S)-3-Hydroxybutanoyl-CoA + NAD+ <=> Acetoacetyl-CoA + NADH + H+ (R01975, EC 1.1.1.35). Catalysed by 3-hydroxyacyl-CoA dehydrogenase: 109035749.
Step 28: Acetoacetyl-CoA <=> Acetyl-CoA. 2 Acetyl-CoA <=> CoA + Acetoacetyl-CoA (R00238, EC 2.3.1.16, 2.3.1.9). Catalysed by acetyl-CoA C-acetyltransferase: 109030380, Acat1, 109035957; acetyl-CoA acyltransferase 2: yip2; acetyl-CoA acyltransferase: Mtpbeta.

Reaction sequence 3
Step 1: Acyl-CoA + Acetyl-CoA => 3-Oxoacyl-CoA. Acyl-CoA + Acetyl-CoA <=> CoA + 3-Oxoacyl-CoA (R00391, EC 2.3.1.16). Catalysed by acetyl-CoA acyltransferase 2: yip2; acetyl-CoA acyltransferase: Mtpbeta.
Step 2: 3-Oxoacyl-CoA => (3S)-3-Hydroxyacyl-CoA. (3S)-3-Hydroxyacyl-CoA + NAD+ <=> 3-Oxoacyl-CoA + NADH + H+ (R01778, EC 1.1.1.211, 1.1.1.35). Catalysed by 3-hydroxyacyl-CoA dehydrogenase: 109035749; enoyl-CoA hydratase / long-chain 3-hydroxyacyl-CoA dehydrogenase: 109036133.
Step 3: (3S)-3-Hydroxyacyl-CoA => trans-2,3-Dehydroacyl-CoA. (3S)-3-Hydroxyacyl-CoA <=> trans-2,3-Dehydroacyl-CoA + H2O (R02685, EC 4.2.1.17). Catalysed by enoyl-CoA hydratase: 109038129; enoyl-CoA hydratase / long-chain 3-hydroxyacyl-CoA dehydrogenase: 109036133.
Step 4: trans-2,3-Dehydroacyl-CoA => Acyl-CoA. Acyl-CoA + NADP+ <=> trans-2,3-Dehydroacyl-CoA + NADPH + H+ (R07162, EC 1.3.1.38). Catalysed by mitochondrial enoyl-[acyl-carrier protein] reductase / trans-2-enoyl-CoA reductase: 109036659, 109044768.
Step 5: From the substrate of step 1: Butanoyl-CoA + Acetyl-CoA <=> 3-Oxohexanoyl-CoA. Reaction R01177 (109030380, Acat1, 109035957, yip2, Mtpbeta), as in step 24 of reaction sequence 2.
Step 6: 3-Oxohexanoyl-CoA <=> (S)-Hydroxyhexanoyl-CoA. Reaction R04748 (109035749, 109036133), as in step 23 of reaction sequence 2.
Step 7: (S)-Hydroxyhexanoyl-CoA <=> trans-Hex-2-enoyl-CoA. Reaction R04749 (109038129, 109036133), as in step 22 of reaction sequence 2.
Step 8: trans-Hex-2-enoyl-CoA => Hexanoyl-CoA. trans-Hex-2-enoyl-CoA + NADPH + H+ <=> Hexanoyl-CoA + NADP+ (R06985, EC 1.3.1.38). Catalysed by mitochondrial enoyl-[acyl-carrier protein] reductase / trans-2-enoyl-CoA reductase: 109036659, 109044768.
Step 9: Hexanoyl-CoA + Acetyl-CoA <=> 3-Oxooctanoyl-CoA. Reaction R04747 (yip2, Mtpbeta), as in step 20 of reaction sequence 2.
Step 10: 3-Oxooctanoyl-CoA <=> (S)-3-Hydroxyoctanoyl-CoA. Reaction R04745 (109035749, 109036133), as in step 19 of reaction sequence 2.
Step 11: (S)-3-Hydroxyoctanoyl-CoA <=> trans-Oct-2-enoyl-CoA. Reaction R04746 (109038129, 109036133), as in step 18 of reaction sequence 2.
Step 12: trans-Oct-2-enoyl-CoA => Octanoyl-CoA. Octanoyl-CoA + NADP+ <=> trans-Oct-2-enoyl-CoA + NADPH + H+ (R03776, EC 1.3.1.38). Catalysed by mitochondrial enoyl-[acyl-carrier protein] reductase / trans-2-enoyl-CoA reductase: 109036659, 109044768.
Step 13: Octanoyl-CoA + Acetyl-CoA <=> 3-Oxodecanoyl-CoA. Reaction R03778 (yip2, Mtpbeta), as in step 16 of reaction sequence 2.
Step 14: 3-Oxodecanoyl-CoA <=> (S)-Hydroxydecanoyl-CoA. Reaction R04743 (109035749, 109036133), as in step 15 of reaction sequence 2.
Step 15: (S)-Hydroxydecanoyl-CoA <=> trans-Dec-2-enoyl-CoA. Reaction R04744 (109038129, 109036133), as in step 14 of reaction sequence 2.
Step 16: trans-Dec-2-enoyl-CoA => Decanoyl-CoA. Decanoyl-CoA + NADP+ <=> trans-Dec-2-enoyl-CoA + NADPH + H+ (R04753, EC 1.3.1.38). Catalysed by mitochondrial enoyl-[acyl-carrier protein] reductase / trans-2-enoyl-CoA reductase: 109036659, 109044768.
Step 17: Decanoyl-CoA + Acetyl-CoA <=> 3-Oxododecanoyl-CoA. Reaction R04742 (yip2, Mtpbeta), as in step 12 of reaction sequence 2.
Step 18: 3-Oxododecanoyl-CoA <=> (S)-3-Hydroxydodecanoyl-CoA. Reaction R04741 (109035749, 109036133), as in step 11 of reaction sequence 2.
Step 19: (S)-3-Hydroxydodecanoyl-CoA <=> 2-trans-Dodecenoyl-CoA. Reaction R04170 (109038129, 109036133), as in step 10 of reaction sequence 2.
Step 20: 2-trans-Dodecenoyl-CoA => Lauroyl-CoA. Lauroyl-CoA + NADP+ <=> 2-trans-Dodecenoyl-CoA + NADPH + H+ (R03856, EC 1.3.1.38). Catalysed by mitochondrial enoyl-[acyl-carrier protein] reductase / trans-2-enoyl-CoA reductase: 109036659, 109044768.
Step 21: Lauroyl-CoA + Acetyl-CoA <=> 3-Oxotetradecanoyl-CoA. Reaction R03858 (yip2, Mtpbeta), as in step 8 of reaction sequence 2.
Step 22: 3-Oxotetradecanoyl-CoA <=> (S)-3-Hydroxytetradecanoyl-CoA. Reaction R04739 (109035749, 109036133), as in step 7 of reaction sequence 2.
Step 23: (S)-3-Hydroxytetradecanoyl-CoA <=> trans-Tetradec-2-enoyl-CoA. Reaction R04740 (109038129, 109036133), as in step 6 of reaction sequence 2.
Step 24: trans-Tetradec-2-enoyl-CoA => Tetradecanoyl-CoA. Tetradecanoyl-CoA + NADP+ <=> trans-Tetradec-2-enoyl-CoA + NADPH + H+ (R03989, EC 1.3.1.38). Catalysed by mitochondrial enoyl-[acyl-carrier protein] reductase / trans-2-enoyl-CoA reductase: 109036659, 109044768.
Step 25: Tetradecanoyl-CoA + Acetyl-CoA <=> 3-Oxopalmitoyl-CoA. Reaction R03991 (yip2, Mtpbeta), as in step 4 of reaction sequence 2.
Step 26: 3-Oxopalmitoyl-CoA <=> (S)-3-Hydroxyhexadecanoyl-CoA. Reaction R04737 (109035749, 109036133), as in step 3 of reaction sequence 2.
Step 27: (S)-3-Hydroxyhexadecanoyl-CoA <=> trans-Hexadec-2-enoyl-CoA. Reaction R04738 (109038129, 109036133), as in step 2 of reaction sequence 2.
Step 28: trans-Hexadec-2-enoyl-CoA => Palmitoyl-CoA. Palmitoyl-CoA + NADP+ <=> trans-Hexadec-2-enoyl-CoA + NADPH + H+ (R01278, EC 1.3.1.38). Catalysed by mitochondrial enoyl-[acyl-carrier protein] reductase / trans-2-enoyl-CoA reductase: 109036659, 109044768.

Reaction sequence 4
Step 1: (6Z,9Z,12Z,15Z,18Z,21Z)-Tetracosahexaenoyl-CoA => (2E,6Z,9Z,12Z,15Z,18Z,21Z)-Tetracosaheptaenoyl-CoA. (6Z,9Z,12Z,15Z,18Z,21Z)-Tetracosahexaenoyl-CoA + Oxygen <=> (2E,6Z,9Z,12Z,15Z,18Z,21Z)-Tetracosaheptaenoyl-CoA + Hydrogen peroxide (R07934, EC 1.3.3.6). Catalysed by acyl-CoA oxidase: 109035125, 109036669, ACOX1.
Step 2: (2E,6Z,9Z,12Z,15Z,18Z,21Z)-Tetracosaheptaenoyl-CoA => (3R,6Z,9Z,12Z,15Z,18Z,21Z)-3-Hydroxytetracosahexaenoyl-CoA. (3R,6Z,9Z,12Z,15Z,18Z,21Z)-3-Hydroxytetracosahexaenoyl-CoA <=> (2E,6Z,9Z,12Z,15Z,18Z,21Z)-Tetracosaheptaenoyl-CoA + H2O (R07935, EC 4.2.1.119). Catalysed by (3R)-3-hydroxyacyl-CoA dehydrogenase / 3a,7a,12a-trihydroxy-5b-cholest-24-enoyl-CoA hydratase / enoyl-CoA hydratase 2: Mfe2 (109044264).
Step 3: (3R,6Z,9Z,12Z,15Z,18Z,21Z)-3-Hydroxytetracosahexaenoyl-CoA => (6Z,9Z,12Z,15Z,18Z,21Z)-3-Oxotetracosahexaenoyl-CoA. (3R,6Z,9Z,12Z,15Z,18Z,21Z)-3-Hydroxytetracosahexaenoyl-CoA + NAD+ <=> (6Z,9Z,12Z,15Z,18Z,21Z)-3-Oxotetracosahexaenoyl-CoA + NADH + H+ (R07936, EC 1.1.1.-). Catalysed by (3R)-3-hydroxyacyl-CoA dehydrogenase / 3a,7a,12a-trihydroxy-5b-cholest-24-enoyl-CoA hydratase / enoyl-CoA hydratase 2: Mfe2.
Step 4: (6Z,9Z,12Z,15Z,18Z,21Z)-3-Oxotetracosahexaenoyl-CoA => (4Z,7Z,10Z,13Z,16Z,19Z)-Docosahexaenoyl-CoA. (4Z,7Z,10Z,13Z,16Z,19Z)-Docosahexaenoyl-CoA + Acetyl-CoA <=> CoA + (6Z,9Z,12Z,15Z,18Z,21Z)-3-Oxotetracosahexaenoyl-CoA (R07937, EC 2.3.1.176). Catalysed by sterol carrier protein 2: ScpX (109035142).
Step 5: New starting compound: (6Z,9Z,12Z,15Z,18Z)-Tetracosapentaenoyl-CoA => (2E,6Z,9Z,12Z,15Z,18Z)-Tetracosahexaenoyl-CoA. (6Z,9Z,12Z,15Z,18Z)-Tetracosapentaenoyl-CoA + Oxygen <=> (2E,6Z,9Z,12Z,15Z,18Z)-Tetracosahexaenoyl-CoA + Hydrogen peroxide (R07950, EC 1.3.3.6). Catalysed by acyl-CoA oxidase: 109035125, 109036669, ACOX1.
Step 6: (2E,6Z,9Z,12Z,15Z,18Z)-Tetracosahexaenoyl-CoA => (3R,6Z,9Z,12Z,15Z,18Z)-3-Hydroxytetracosapentaenoyl-CoA. (3R,6Z,9Z,12Z,15Z,18Z)-3-Hydroxytetracosapentaenoyl-CoA <=> (2E,6Z,9Z,12Z,15Z,18Z)-Tetracosahexaenoyl-CoA + H2O (R07951, EC 4.2.1.119). Catalysed by (3R)-3-hydroxyacyl-CoA dehydrogenase / 3a,7a,12a-trihydroxy-5b-cholest-24-enoyl-CoA hydratase / enoyl-CoA hydratase 2: Mfe2.
Step 7: (3R,6Z,9Z,12Z,15Z,18Z)-3-Hydroxytetracosapentaenoyl-CoA => (6Z,9Z,12Z,15Z,18Z)-3-Oxotetracosapentaenoyl-CoA. (3R,6Z,9Z,12Z,15Z,18Z)-3-Hydroxytetracosapentaenoyl-CoA + NAD+ <=> (6Z,9Z,12Z,15Z,18Z)-3-Oxotetracosapentaenoyl-CoA + NADH + H+ (R07952, EC 1.1.1.-). Catalysed by (3R)-3-hydroxyacyl-CoA dehydrogenase / 3a,7a,12a-trihydroxy-5b-cholest-24-enoyl-CoA hydratase / enoyl-CoA hydratase 2: Mfe2.
Step 8: (6Z,9Z,12Z,15Z,18Z)-3-Oxotetracosapentaenoyl-CoA => (4Z,7Z,10Z,13Z,16Z)-Docosapentaenoyl-CoA. (4Z,7Z,10Z,13Z,16Z)-Docosapentaenoyl-CoA + Acetyl-CoA <=> CoA + (6Z,9Z,12Z,15Z,18Z)-3-Oxotetracosapentaenoyl-CoA (R07953, EC 2.3.1.176). Catalysed by sterol carrier protein 2: ScpX.

Reaction sequence 5
Step 1: Acetyl-CoA => Malonyl-CoA. ATP + Acetyl-CoA + HCO3- <=> ADP + Orthophosphate + Malonyl-CoA (R00742, EC 6.4.1.2). Catalysed by acetyl-CoA carboxylase / biotin carboxylase 1: ACC (109034730).
Step 2: Malonyl-CoA => Malonyl-[acyl-carrier protein]. Malonyl-CoA + Acyl-carrier protein <=> CoA + Malonyl-[acyl-carrier protein] (R01626, EC 2.3.1.39, 2.3.1.85). Catalysed by [acyl-carrier-protein] S-malonyltransferase: beg (109034887); fatty acid synthase, animal type: 109030324, 109030326, 109030328, 109030331, 109030398, 109030399, 109030416, 109030430, 109030431, 109030434, 109033165, 109034371, 109034713, FASN1, FASN3, 109040649, 109043544.
Step 3: From the substrate of step 1: Acetyl-CoA => Acetyl-[acyl-carrier protein]. Acetyl-CoA + Acyl-carrier protein <=> CoA + Acetyl-[acyl-carrier protein] (R01624, EC 2.3.1.85). Catalysed by fatty acid synthase, animal type: 109030324, 109030326, 109030328, 109030331, 109030398, 109030399, 109030416, 109030430, 109030431, 109030434, 109033165, 109034371, 109034713, FASN1, FASN3, 109040649, 109043544.
Step 4: Acetyl-[acyl-carrier protein] + Malonyl-[acyl-carrier protein] => Acetoacetyl-[acp]. Reaction R04355 (109030324, 109030326, 109030328, 109030331, 109030398, 109030399, 109030416, 109030430, 109030431, 109030434, 109033165, 109034371, 109034713, FASN1, FASN3, 109040649, 109043544, 109030325, 109034954), as in step 1 of reaction sequence 1.

Further reactions
Hexadecanoic acid => Palmitoyl-CoA. ATP + Hexadecanoic acid + CoA <=> AMP + Palmitoyl-CoA + Diphosphate (R01280, EC 6.2.1.3). Catalysed by long-chain-fatty-acid---CoA ligase: 109030681, Acsl (109035833).
Hexadecanoyl-[acp] => Hexadecanoic acid. Hexadecanoyl-[acp] + H2O <=> Acyl-carrier protein + Hexadecanoic acid (R01706, EC 2.3.1.85). Catalysed by fatty acid synthase, animal type: 109030324, 109030326, 109030328, 109030331, 109030398, 109030399, 109030416, 109030430, 109030431, 109030434, 109033165, 109034371, 109034713, FASN1, FASN3, 109040649, 109043544.
Hexadecanoyl-[acp] => 3-Oxostearoyl-[acp]. Hexadecanoyl-[acp] + Malonyl-[acyl-carrier protein] <=> 3-Oxostearoyl-[acp] + Acyl-carrier protein + CO2 (R07762, EC 2.3.1.179, 2.3.1.199). Catalysed by 3-oxoacyl-[acyl-carrier-protein] synthase II: 109030325, 109034954; elongation of very long chain fatty acids protein 6: Baldspot (109031518).
Palmitoyl-CoA => Hexadecanoic acid. Palmitoyl-CoA + H2O <=> CoA + Hexadecanoic acid (R01274, EC 3.1.2.22). Catalysed by palmitoyl-protein thioesterase: Ppt2 (109029595), 109030441, 109030443, 109030455, 109030493, Ppt1 (109036601), 109037621.
Palmitoyl-CoA => 3-Oxostearoyl-CoA. Malonyl-CoA + Palmitoyl-CoA <=> 3-Oxostearoyl-CoA + CoA + CO2 (R07758, EC 2.3.1.199). Catalysed by elongation of very long chain fatty acids protein 6: Baldspot.
3-Oxostearoyl-CoA => 3-Hydroxyoctadecanoyl-CoA. 3-Oxostearoyl-CoA + NADPH + H+ <=> 3-Hydroxyoctadecanoyl-CoA + NADP+ (R07759, EC 1.1.1.330). Catalysed by 17beta-estradiol 17-dehydrogenase / very-long-chain 3-oxoacyl-CoA reductase: spidey (109031552), 109044053.
3-Hydroxyoctadecanoyl-CoA => (2E)-Octadecenoyl-CoA. 3-Hydroxyoctadecanoyl-CoA <=> (2E)-Octadecenoyl-CoA + H2O (R07760, EC 4.2.1.134). Catalysed by very-long-chain (3R)-3-hydroxyacyl-CoA dehydratase: 109032301.
(2E)-Octadecenoyl-CoA => Stearoyl-CoA. (2E)-Octadecenoyl-CoA + NADPH + H+ <=> Stearoyl-CoA + NADP+ (R07761, EC 1.3.1.93). Catalysed by very-long-chain enoyl-CoA reductase: 109042406, 109044523.
Links Stearoyl-CoA and Oleoyl-CoA. Stearoyl-CoA + 2 Ferrocytochrome b5 + Oxygen + 2 H+ <=> Oleoyl-CoA + 2 Ferricytochrome b5 + 2 H2O (R02222, EC 1.14.19.1). Catalysed by stearoyl-CoA desaturase (Delta-9 desaturase): 109032595, 109033555, 109037527, 109037532, 109037757, 109038227, 109038244, 109039849, 109039850, 109039871, 109041045, 109044094, 109044789.
Links Oleoyl-CoA and Linoleoyl-CoA. Oleoyl-CoA + 2 Ferrocytochrome b5 + Oxygen + 2 H+ <=> Linoleoyl-CoA + 2 Ferricytochrome b5 + 2 H2O (R11043, EC 1.14.19.6). Catalysed by omega-6 fatty acid desaturase / acyl-lipid omega-6 desaturase (Delta-12 desaturase): 109031516, 109034286, 109037327, 109038609, 109038610, 109038611, 109043360, 109043386, 109043387, 109043419, 109043487, 109043488, 109043505.
L-Palmitoylcarnitine => Palmitoyl-CoA. Palmitoyl-CoA + L-Carnitine <=> CoA + L-Palmitoylcarnitine (R01923, EC 2.3.1.21). Catalysed by carnitine O-palmitoyltransferase 1, liver isoform: whd (109040567); carnitine O-palmitoyltransferase 2: CPT2 (109035238).
Malonate => Malonyl-CoA. ATP + Malonate + CoA <=> AMP + Diphosphate + Malonyl-CoA (R12300, EC 6.2.1.76, 6.2.1.-). Catalysed by malonyl-CoA/methylmalonyl-CoA synthetase: Acsf3 (109042193).

Other genes on the map
109029930: elongation of very long chain fatty acids protein 4-like [K10249; EC 2.3.1.199]
109033839: elongation of very long chain fatty acids protein AAEL008004-like [K10249; EC 2.3.1.199]
109033905: elongation of very long chain fatty acids protein 4-like [K10249; EC 2.3.1.199]
109034811: elongation of very long chain fatty acids protein AAEL008004-like [K10249; EC 2.3.1.199]
109040551: elongation of very long chain fatty acids protein 4-like [K10249; EC 2.3.1.199]
109030474: elongation of very long chain fatty acids protein AAEL008004-like [K10250; EC 2.3.1.199]
109033208: elongation of very long chain fatty acids protein 7-like isoform X1 [K10250; EC 2.3.1.199]
109033624: elongation of very long chain fatty acids protein 7-like [K10250; EC 2.3.1.199]
109033843: elongation of very long chain fatty acids protein 7-like [K10250; EC 2.3.1.199]
109037959: elongation of very long chain fatty acids protein AAEL008004-like [K10250; EC 2.3.1.199]
109038525: elongation of very long chain fatty acids protein AAEL008004-like isoform X1 [K10250; EC 2.3.1.199]
109044510: elongation of very long chain fatty acids protein AAEL008004-like isoform X1 [K10250; EC 2.3.1.199]
109032499: estradiol 17-beta-dehydrogenase 8 [K13370; EC 1.1.1.62, 1.1.1.239]

The pathway described above: Fatty acid metabolism - Bemisia tabaci (sweet potato whitefly)
KEGG pathway btab01212
Class: Pathway map

Modules complete in this genome
beta-Oxidation, acyl-CoA synthesis (M00086)
Fatty acid elongation in endoplasmic reticulum (M00415)
Fatty acid biosynthesis, initiation (M00082)
Fatty acid biosynthesis, elongation (M00083)
Fatty acid elongation in mitochondria (M00085)
beta-Oxidation (M00087)
beta-Oxidation, peroxisome, VLCFA (M00861)
